One subsystem of KBase model GCF_000014865.1, a genome-scale metabolic model of Magnetococcus marinus MC-1: 8 reactions and 13 genes.
The model file names no subsystems; reactions are grouped by the subsystem or pathway that their identifiers have in BiGG, VMH, KEGG or MetaCyc, so a group may be only a fragment of its pathway.

reaction | equation | compartment | EC | gene rule | PMID
Cadmium-translocating P-type ATPase | H2O [cytosol] + ATP [cytosol] + Cd2+ [cytosol] -> ADP [cytosol] + Phosphate [cytosol] + H+ [cytosol] + Cd2+ [extracellular space] | several | 3.6.3.3, 3.6.3.46, 3.A.3.-.- | MMC1_RS05145 | -
iron (II) transport via ABC system | H2O [cytosol] + ATP [cytosol] + Fe2+ [extracellular space] -> ADP [cytosol] + Phosphate [cytosol] + H+ [cytosol] + Fe2+ [cytosol] | several | - | MMC1_RS08810 | -
phosphate-transporting ATPase | H2O [cytosol] + ATP [cytosol] + Phosphate [extracellular space] <-> ADP [cytosol] + 2 Phosphate [cytosol] + H+ [cytosol] | several | 3.6.3.27, 3.A.1.7.-, 7.3.2.1 | MMC1_RS07850 and MMC1_RS07870 and MMC1_RS10695 and MMC1_RS07845 and MMC1_RS07855 and MMC1_RS08075 and MMC1_RS16715 | -
zinc transport via ABC system | H2O [cytosol] + ATP [cytosol] + Zn2+ [extracellular space] -> ADP [cytosol] + Phosphate [cytosol] + Zn2+ [cytosol] + H+ [cytosol] | several | 3.A.1.15.-, 7.2.2.s | MMC1_RS16305 and MMC1_RS16295 and MMC1_RS16290 | -
sulfate-transporting ATPase | H2O [cytosol] + ATP [cytosol] + Sulfate [extracellular space] -> ADP [cytosol] + Phosphate [cytosol] + Sulfate [cytosol] + H+ [cytosol] | several | 3.6.3.25 | MMC1_RS12670 | -
Hydrogen sulfide oxidation | Sulfate + H+ -> 2 O2 + H2S | cytosol | - | - | -
ATP phosphohydrolase (ferric-ion-transporting) | H2O [cytosol] + ATP [cytosol] + fe3 [extracellular space] -> ADP [cytosol] + Phosphate [cytosol] + H+ [cytosol] + fe3 [cytosol] | several | 3.6.3.30, 7.2.2.e | - | -
Mercury (Hg+2) ABC transporter | H2O [cytosol] + ATP [cytosol] + Hg2+ [cytosol] -> ADP [cytosol] + Phosphate [cytosol] + H+ [cytosol] + Hg2+ [extracellular space] | several | - | MMC1_RS05145 | -

Genes: MMC1_RS05145, MMC1_RS08810, MMC1_RS07850, MMC1_RS07870, MMC1_RS10695, MMC1_RS07845, MMC1_RS07855, MMC1_RS08075, MMC1_RS16715, MMC1_RS16305, MMC1_RS16295, MMC1_RS16290, MMC1_RS12670

Subsystem: Inorganic Ion Transport and Metabolism